L-lysine degradation I in an organism or community that the file does not name
Subsystem of SGB_021 (petemeng/metagenomics-best-practices), a genome-scale metabolic model of an organism or community that the file does not name. It holds 5 reactions and 5 genes.

- H+ + L-Lysine -> CO2 + Cadaverine in the cytosol. L-lysine carboxy-lyase (cadaverine-forming) (EC 4.1.1.18), encoded by SGB_021__k141_46204_9. KEGG R00462; MetaNetX MNXR101256.
- 2 H+ + NADH + beta-Alanine <-> H2O + NAD + 3-Aminopropanal in the cytosol. 3-aminopropanal:NAD+ oxidoreductase (EC 1.2.1.3), encoded by SGB_021__k141_1197_15 or SGB_021__k141_40548_2 or SGB_021__k141_45155_50. KEGG R00904; MetaNetX MNXR95748.
- H2O + NAD + 5-Oxopentanoate <-> 2 H+ + NADH + Glutarate in the cytosol. glutarate-semialdehyde:NAD+ oxidoreductase (EC 1.2.1.20), encoded by SGB_021__k141_1197_15 or SGB_021__k141_40548_2 or SGB_021__k141_42083_11 or SGB_021__k141_45155_50. KEGG R02401; MetaNetX MNXR102248.
- H2O + NAD + 4-Aminobutanal -> 2 H+ + NADH + GABA in the cytosol. 4-aminobutanal:NAD+ 1-oxidoreductase (EC 1.2.1.3), encoded by SGB_021__k141_1197_15 or SGB_021__k141_40548_2 or SGB_021__k141_45155_50. KEGG R02549; MetaNetX MNXR95191.
- 2 H2O + NAD + 1-Pyrroline -> 2 H+ + NADH + GABA in the cytosol. 1-pyrroline dehydrogenase (EC 1.2.1.19), encoded by SGB_021__k141_1197_15 or SGB_021__k141_40548_2 or SGB_021__k141_45155_50. MetaNetX MNXR114986.